Published model AraGEM: Sulfur metabolism
Organism: Arabidopsis thaliana
4 reactions and 2 genes.
The model file names no subsystems; reactions are grouped by the subsystem or pathway that their identifiers have in BiGG, VMH, KEGG or MetaCyc, so a group may be only a fragment of its pathway.

1. phosphoadenosine phosphosulfate reductase (R02021_c)
   3'-Phosphoadenylyl sulfate + Thioredoxin → Adenosine 3',5'-bisphosphate + Oxidized thioredoxin + Sulfite  (cytosol)

2. sulfite oxidase (R00533_c)
   H2O_c + Oxygen_c + Sulfite → H2O2 + Sulfate_c  (cytosol)

3. sulphite reductase (R00859_c)
   3 Reduced ferredoxin + Sulfite → 3 H2O_c + Hydrogen sulfide_c + 3 Oxidized ferredoxin  (cytosol)
   Genes: SIR [AT5G04590]

4. 3(2),5-bisphosphate nucleotidase (R00508_c)
   3'-Phosphoadenylyl sulfate + H2O_c → Adenylyl sulfate + Orthophosphate_c  (cytosol)
   Genes: SAL1 [AT5G63980]